One subsystem of AGORA2 Escherichia coli O111 H str 11128, a genome-scale metabolic model of Escherichia coli O111 H str 11128, version 2.01: 19 reactions and 19 genes.

1. D-Fructose 1-Phosphate D-Glyceraldehyde-3-Phosphate-Lyase, EC 4.1.2.13
   D-Fructose 1-phosphate ⇌ Dihydroxyacetone phosphate + D-Glyceraldehyde  (cytosol)
   Genes: ECO111_RS19155
   Rhea 30854; KEGG R02568; MetaNetX MNXR99460

2. L-fuculose 1-phosphate aldolase, EC 4.1.2.17
   L-Fuculose 1-phosphate ⇌ Dihydroxyacetone phosphate + (S)-lactaldehyde  (cytosol)
   Genes: ECO111_RS18440
   MetaNetX MNXR82812

3. Rhamnulose-1-phosphate aldolase, EC 4.1.2.19
   L-Rhamnulose 1-phosphate ⇌ Dihydroxyacetone phosphate + (S)-lactaldehyde  (cytosol)
   Genes: ECO111_RS24790
   MetaNetX MNXR84117

4. L-fucose isomerase, EC 5.3.1.25
   L-fucose ⇌ L-fuculose  (cytosol)
   Genes: ECO111_RS18450
   MetaNetX MNXR2192

5. L-fuculokinase, EC 2.7.1.51
   ATP + L-fuculose → ADP + L-Fuculose 1-phosphate + H+  (cytosol)
   Genes: ECO111_RS18455
   MetaNetX MNXR2193

6. Hexokinase (D-Mannose:ATP), EC 2.7.1.1, 2.7.1.7
   ATP + D-Mannose → ADP + H+ + D-Mannose 6-phosphate  (cytosol)
   Rhea 11031; KEGG R01326; MetaNetX MNXR95795

7. Mannose-6-Phosphate Isomerase, EC 5.3.1.8
   D-Mannose 6-phosphate ⇌ D-Fructose 6-phosphate  (cytosol)
   Genes: ECO111_RS14445 or ECO111_RS10900
   KEGG R01819; MetaNetX MNXR101382

8. mannitol-1-phosphate 5-dehydrogenase, EC 1.1.1.17
   D-Mannitol 1-phosphate + NAD+ ⇌ D-Fructose 6-phosphate + H+ + NADH  (cytosol)
   Genes: ECO111_RS23140
   MetaNetX MNXR83262

9. sorbitol-6-phosphate dehydrogenase, EC 1.1.1.140
   NAD+ + D-Sorbitol 6-phosphate ⇌ D-Fructose 6-phosphate + H+ + NADH  (cytosol)
   Genes: ECO111_RS25455 or ECO111_RS17915
   MetaNetX MNXR84172

10. Phosphomannomutase, EC 5.4.2.8
   D-Mannose 1-phosphate ⇌ D-Mannose 6-phosphate  (cytosol)
   Genes: ECO111_RS14440
   Rhea 11143; KEGG R01818; MetaNetX MNXR101729

11. Mannose-1-Phosphate Guanylyltransferase (GDP), EC 2.7.7.22
   GDP + H+ + D-Mannose 1-phosphate → GDP-alpha-D-mannose(2-) + phosphate  (cytosol)
   Genes: ECO111_RS14445
   Rhea 12908; KEGG R00883; MetaNetX MNXR101376

12. GDP-D-Mannose Dehydratase, EC 4.2.1.47
   GDP-alpha-D-mannose(2-) → GDP-4-dehydro-6-deoxy-alpha-D-mannose(2-) + H2O  (cytosol)
   Genes: ECO111_RS14495 or ECO111_RS14455
   Rhea 23823; KEGG R00888; MetaNetX MNXR100377

13. GDP-L-Fucose Synthase, EC 1.1.1.271
   GDP-4-dehydro-6-deoxy-alpha-D-mannose(2-) + H+ + NADPH → GDP-L-fucose(2-) + NADP+  (cytosol)
   Genes: ECO111_RS14435
   Rhea 18888; KEGG R05692; MetaNetX MNXR100108

14. Alpha-galactosidase (EC 3.2.1.22)
   H2O + mannotriose (beta-1,4) ⇌ D-Galactose + Melibiose  (cytosol)
   Genes: ECO111_RS26270
   MetaNetX MNXR79744

15. L-rhamnose isomerase, EC 5.3.1.14
   L-Rhamnose ⇌ L-Rhamnulose  (cytosol)
   Genes: ECO111_RS24795
   MetaNetX MNXR4630

16. rhamnulokinase, EC 2.7.1.5
   ATP + L-Rhamnulose → ADP + H+ + L-Rhamnulose 1-phosphate  (cytosol)
   Genes: ECO111_RS24800
   MetaNetX MNXR4631

17. L-sorbose 1-phosphate reductase, EC 1.1.1.-
   NADPH + L-Sorbose 1-phosphate ⇌ NADP+ + D-Sorbitol 6-phosphate  (cytosol)
   Genes: ECO111_RS25430
   MetaNetX MNXR59462

18. xylose isomerase, EC 5.3.1.5
   D-glucose ⇌ D-Fructose  (cytosol)
   Genes: ECO111_RS22950
   MetaNetX MNXR93649

19. Hexokinase (D-Fructose:ATP), EC 2.7.1.1, 2.7.1.4
   ATP + D-Fructose → ADP + D-Fructose 6-phosphate + H+  (cytosol)
   KEGG R00867; MetaNetX MNXR100614

Genes: ECO111_RS19155, ECO111_RS18450, ECO111_RS18455, ECO111_RS18440, ECO111_RS14435, ECO111_RS14495, ECO111_RS14455, ECO111_RS23140, ECO111_RS14445, ECO111_RS10900, ECO111_RS26270, ECO111_RS14440, ECO111_RS24795, ECO111_RS24800, ECO111_RS24790, ECO111_RS25455, ECO111_RS17915, ECO111_RS25430, ECO111_RS22950

Subsystem: Fructose and mannose metabolism